Glyoxylate and dicarboxylate metabolism in Methanocorpusculum labreanum (strain ATCC 43576 / DSM 4855 / Z)
Subsystem of Path2Models BMID000000140416, a genome-scale metabolic model of Methanocorpusculum labreanum (strain ATCC 43576 / DSM 4855 / Z). It holds 14 reactions and 19 genes.
The model assigns no subsystems; reactions are grouped by the KEGG pathway of their KEGG reaction, so a group may be only a fragment of its pathway. Arrows are two-way because the pipeline did not curate directions.

1. Acetyl-CoA:acetyl-CoA C-acetyltransferase (MNXR341_i), EC 2.3.1.16, 2.3.1.9
   CoA + acetoacetyl-CoA(4-) <-> 2 acetyl-CoA(4-)  (intracellular)
   Genes: MLAB_RS08595

2. acetyl-CoA:oxaloacetate C-acetyltransferase (thioester-hydrolysing) (MNXR1298_i), EC 2.3.3.1, 2.3.3.3, 4.1.3.7
   H2O + acetyl-CoA(4-) + oxaloacetate <-> H(+) + CoA + citrate  (intracellular)

3. citrate hydro-lyase (cis-aconitate-forming) (MNXR443_i), EC 4.2.1.3, 4.2.1.4
   H2O + cis-aconitate(3-) <-> citrate  (intracellular)
   Genes: MetaCyc_GH7C_56_MONOMER or MetaCyc_GH7C_825_MONOMER

4. L-Glutamate:ammonia ligase (ADP-forming) (MNXR32767_i), EC 6.3.1.2
   H(+) + L-glutamine zwitterion + ADP + phosphate <-> NH4(+) + ATP + L-glutamate  (intracellular)
   Genes: MLAB_RS04555 or glnA or MetaCyc_GH7C_892_MONOMER or MetaCyc_GH7C_1305_MONOMER

5. glycine synthase (MNXR2758_i), EC 1.4.4.2, 1.8.1.4, 2.1.2.10
   glycine + (6S)-5,6,7,8-tetrahydrofolate + NAD(+) <-> NADH(2-) + CO(2) + NH4(+) + (6R)-5,10-methylenetetrahydrofolate  (intracellular)
   Genes: MetaCyc_GH7C_1406_MONOMER

6. Formate:NAD+ oxidoreductase (MNXR2200_i), EC 1.2.1.2
   formate + NAD(+) <-> NADH(2-) + CO(2)  (intracellular)
   Genes: MLAB_RS02440 or fdhF

7. (S)-malate:NAD+ oxidoreductase (MNXR3464_i), EC 1.1.1.299, 1.1.1.37, 1.1.1.38
   H(+) + NADH(2-) + oxaloacetate <-> NAD(+) + (S)-malate  (intracellular)
   Genes: MLAB_RS03235 or MLAB_RS06730 or MetaCyc_GH7C_1319_MONOMER

8. 5,10-Methylenetetrahydrofolate:glycine hydroxymethyltransferase (MNXR2619_i), EC 2.1.2.1
   (6R)-5,10-methylenetetrahydrofolate + H2O + glycine <-> L-serine + (6S)-5,6,7,8-tetrahydrofolate  (intracellular)
   Genes: glyA or MetaCyc_GH7C_1407_MONOMER

9. L-Serine:glyoxylate aminotransferase (MNXR5465_i), EC 2.6.1.45
   L-serine + glyoxylate <-> glycine + 3-hydroxypyruvate  (intracellular)
   Genes: glyA

10. 10-Formyltetrahydrofolate amidohydrolase (MNXR2317_i), EC 3.5.1.10
   H2O + 10-formyltetrahydrofolate(2-) <-> H(+) + formate + (6S)-5,6,7,8-tetrahydrofolate  (intracellular)
   Genes: MetaCyc_GH7C_1542_MONOMER

11. D-Ribulose 1,5-bisphosphate oxygenase (MNXR13127_i), EC 4.1.1.-, 4.1.1.39
   2 H(+) + 3-phospho-D-glycerate + 2-phosphonatoglycolate(3-) <-> D-ribulose 1,5-bisphosphate(4-) + dioxygen  (intracellular)
   Genes: MLAB_RS02935

12. hydrogen-peroxide:hydrogen-peroxide oxidoreductase (MNXR1045_i), EC 1.11.1.21, 1.11.1.6
   2 H2O + dioxygen <-> 2 hydrogen peroxide  (intracellular)
   Genes: MLAB_RS08330

13. 2-Phosphoglycolate phosphohydrolase (MNXR4193_i), EC 3.1.3.18
   H2O + 2-phosphonatoglycolate(3-) <-> glycolate + phosphate  (intracellular)
   Genes: MLAB_RS06395

14. (3R)-3-Hydroxybutanoyl-CoA hydro-lyase (MNXR154_i), EC 1.1.1.36, 4.2.1.55
   H2O + crotonoyl-CoA(4-) <-> (R)-3-hydroxybutanoyl-CoA(4-)  (intracellular)

Genes: MLAB_RS03235, MLAB_RS06730, MetaCyc_GH7C_1319_MONOMER, MLAB_RS08595, MLAB_RS04555, glnA, MetaCyc_GH7C_892_MONOMER, MetaCyc_GH7C_1305_MONOMER, glyA, MetaCyc_GH7C_1407_MONOMER, MLAB_RS02440, fdhF, MLAB_RS02935, MLAB_RS06395, MLAB_RS08330, MetaCyc_GH7C_1542_MONOMER, MetaCyc_GH7C_1406_MONOMER, MetaCyc_GH7C_56_MONOMER, MetaCyc_GH7C_825_MONOMER